# Cardiolipin Biosynthesis CL(14:0/a-17:0/19:0/25:0) (PW204445)

Organism: Homo sapiens
Category: Metabolic

## Summary
Cardiolipin (CL) is an important component of the inner mitochondrial membrane where it constitutes about 20% of the total lipid composition. It is essential for the optimal function of numerous enzymes that are involved in mitochondrial energy metabolism (Wikipedia). Cardiolipin biosynthesis occurs mainly in the mitochondria, but there also exists an alternative synthesis route for CDP-diacylglycerol that takes place in the endoplasmic reticulum. This second route may supplement this pathway. All membrane-localized enzymes are coloured dark green in the image. First, dihydroxyacetone phosphate (or glycerone phosphate) from glycolysis is used by the cytosolic enzyme glycerol-3-phosphate dehydrogenase [NAD(+)] to synthesize sn-glycerol 3-phosphate. Second, the mitochondrial outer membrane enzyme glycerol-3-phosphate acyltransferase esterifies an acyl-group to the sn-1 position of sn-glycerol 3-phosphate to form 1-acyl-sn-glycerol 3-phosphate (lysophosphatidic acid or LPA). Third, the enzyme 1-acyl-sn-glycerol-3-phosphate acyltransferase converts LPA into phosphatidic acid (PA or 1,2-diacyl-sn-glycerol 3-phosphate) by esterifying an acyl-group to the sn-2 position of the glycerol backbone. PA is then transferred to the inner mitochondrial membrane to continue cardiolipin synthesis. Fourth, magnesium-dependent phosphatidate cytidylyltransferase catalyzes the conversion of PA into CDP-diacylglycerol. Fifth, CDP-diacylglycerol--glycerol-3-phosphate 3-phosphatidyltransferase synthesizes phosphatidylglycerophosphate (PGP). Sixth, phosphatidylglycerophosphatase and protein-tyrosine phosphatase dephosphorylates PGP to form phosphatidylglycerol (PG). Last, cardiolipin synthase catalyzes the synthesis of cardiolipin by transferring a phosphatidyl group from a second CDP-diacylglycerol to PG. It requires a divalent metal cation cofactor.

## References
PMID 16678169, PMID 21173190, PMID 22409430, PMID 16460752